Generated by homology with MetaCyc database (JunGeng/Microbiota-D3): L-histidine degradation III
Organism: Streptococcus parasanguinis ATCC 15912
4 reactions and 5 genes.

- L-histidine => ammonium + urocanate in the system. histidase (EC 4.3.1.3), encoded by hutH [WP_003018756.1].
- urocanate + H2O => 4-imidazolone-5-propanoate in the system. urocanase (EC 4.2.1.49), encoded by HMPREF0833_RS05640 [WP_003005205.1].
- 4-imidazolone-5-propanoate + H2O => N-formimino-L-glutamate in the system. imidazolone-5-propionate hydrolase;imidazole propionase;imidazolonepropionase (EC 3.5.2.7), encoded by hutI [WP_041818361.1]. PMID 16990261.
- 5-10-METHENYL-THF-GLU-N + H2O <=> FORMYL-THF-GLU-N + H+ in the system. methenyl tetrahydrofolate cyclohydrolase;methenyltetrahydrofolate cyclohydrolase;5,10-methenyltetrahydrofolate 5-hydrolase (decyclizing);5,10-methenyl-tetrahydropteroyl-[gamma-Glu] 5-hydrolase (decyclizing) (EC 3.5.4.9), encoded by HMPREF0833_RS05650 [WP_013904112.1] or WP_115276788.1.